Nucleotide Metabolism in an organism or community that the file does not name
Subsystem of SRR9205690.asm1 (Gibbons-Lab/2021_microbiome_course_data), a genome-scale metabolic model of an organism or community that the file does not name. It holds 46 reactions and 18 genes.
The model file names no subsystems; reactions are grouped by the subsystem or pathway that their identifiers have in BiGG, VMH, KEGG or MetaCyc, so a group may be only a fragment of its pathway.

reaction | equation | compartment | EC | gene rule | PMID
ADK2: Adenylate kinase (Inorganic triphosphate) | AMP + Inorganic triphosphate <=> ADP + Diphosphate | cytosol | 2.7.4.3 | k141_62_351 | -
ADK2_1: Adenylate kinase (Inorganic triphosphate) | AMP + Inorganic triphosphate <=> ADP + Diphosphate | cytosol | - | k141_62_351 | -
AIRC4: NCAIR synthetase and NCAIR mutase | 5-amino-1-(5-phospho-D-ribosyl)imidazole + ATP + Bicarbonate => 5-amino-1-(5-phospho-D-ribosyl)imidazole-4-carboxylate + ADP + H+ + Phosphate | cytosol | - | k141_35_21 and k141_35_22 | -
ASPCT_2: Aspartate carbamoyltransferase | L-Aspartate + Carbamoyl phosphate => N-Carbamoyl-L-aspartate + H+ + Phosphate | cytosol | - | k141_35_36 | -
CDDTPP: DTTP cytidine 5'-phosphotransferase | Cytidine + DTTP <=> CMP + DTDP + H+ | cytosol | - | k141_48_32 | -
CMPDAi: CMP deaminase | CMP + H2O + H+ => Ammonium + UMP | cytosol | 3.5.4.12 | k141_51_58 | -
CTPS1: CTP synthase  NH3 | ATP + Ammonium + UTP => ADP + CTP + 2 H+ + Phosphate | cytosol | 6.3.4.2 | k141_15_67 | -
CYTDK1_1: Cytidine kinase (ATP) | ATP + Cytidine => ADP + CMP + H+ | cytosol | - | k141_48_32 | -
CYTDK2_1: Cytidine kinase (GTP) | Cytidine + GTP => CMP + GDP + H+ | cytosol | - | k141_48_32 | -
CYTK11_1: Cytidylate kinase (dCMP,dGTP) | Cytidine + DGTP <=> CMP + DGDP + H+ | cytosol | - | k141_48_32 | -
DACTPP: DATP cytidine 5'-phosphotransferase | Cytidine + DATP => CMP + DADP + H+ | cytosol | - | k141_48_32 | -
DADNK_1: Deoxyadenosine kinase | ATP + Deoxyadenosine => ADP + DAMP + H+ | cytosol | - | k141_15_38 | -
DAUPP: DATP uridine 5'-phosphotransferase | DATP + Uridine => DADP + UMP + H+ | cytosol | - | k141_48_32 | -
DCPP: DCTP cytidine 5'-phosphotransferase | Cytidine + DCTP => CMP + DCDP + H+ | cytosol | - | k141_48_32 | -
DGNSK_1: ATP deoxyguanosine 5'-phosphotransferase | ATP + Deoxyguanosine => ADP + DGMP + H+ | cytosol | - | k141_15_38 | -
DGUPP: DGTP uridine 5'-phosphotransferase | DGTP + Uridine => DGDP + UMP + H+ | cytosol | - | k141_48_32 | -
DHORD6: Dihydoorotic acid dehydrogenase NAD | (S)-Dihydroorotate + NAD+ => H+ + NADH + Orotate | cytosol | - | k141_35_183 or (k141_35_41 and k141_35_42) | -
DTUPP: DTTP uridine 5'-phosphotransferase | DTTP + Uridine => DTDP + UMP + H+ | cytosol | - | k141_48_32 | -
DUCYTP: DUTP cytidine 5'-phosphotransferase | Cytidine + DUTP => CMP + DUDP + H+ | cytosol | - | k141_48_32 | -
DUUPP: DUTP uridine 5'-phosphotransferase | DUTP + Uridine => DUDP + UMP + H+ | cytosol | - | k141_48_32 | -
GLUTRS_3: Glutamyl-tRNA synthetase | ATP + L-Glutamate + TRNA (Glu) => AMP + L-Glutamyl-tRNA(Glu) + Diphosphate | cytosol | - | k141_25_4 | -
MCSNAH: 5-Methylcytosine aminohydrolase | 5-Methylcytosine + H2O + H+ => Ammonium + Thymine | cytosol | 3.5.4.1 | k141_52_35 | -
NTPP10_1: Nucleoside triphosphate pyrophosphorylase (ditp) | DITP(4-) + H2O => DIMP C10H12N4O7P + Diphosphate + H+ | cytosol | - | k141_43_37 | -
NTPP11_1: Nucleoside triphosphate pyrophosphorylase (xtp) | H2O + XTP => Diphosphate + Xanthosine 5'-phosphate + H+ | cytosol | - | k141_43_37 | -
NTPP1_1: Nucleoside triphosphate pyrophosphorylase (dgtp) | DGTP + H2O => DGMP + Diphosphate + H+ | cytosol | - | k141_43_37 | -
NTPP2_1: Nucleoside triphosphate pyrophosphorylase (gtp) | GTP + H2O => GMP + Diphosphate + H+ | cytosol | - | k141_43_37 | -
NTPP8_1: Nucleoside triphosphate pyrophosphorylase (utp) | H2O + UTP => Diphosphate + UMP + H+ | cytosol | - | k141_43_37 | -
NTPP9_1: Nucleoside triphosphate pyrophosphorylase (itp) | H2O + ITP => IMP + Diphosphate + H+ | cytosol | - | k141_43_37 | -
PUNP1_1: Purine-nucleoside phosphorylase (Adenosine) | Adenosine + Phosphate <=> Adenine + Alpha-D-Ribose 1-phosphate | cytosol | - | k141_68_23 | -
PUNP2_1: Purine-nucleoside phosphorylase (Deoxyadenosine) | Deoxyadenosine + Phosphate <=> 2-Deoxy-D-ribose 1-phosphate + Adenine | cytosol | - | k141_68_23 | -
DURIPP_1: Deoxyuridine phosphorylase | Deoxyuridine + Phosphate <=> 2-Deoxy-D-ribose 1-phosphate + Uracil | cytosol | - | k141_68_23 | -
PUNP4_1: Purine-nucleoside phosphorylase (Deoxyguanosine) | Deoxyguanosine + Phosphate <=> 2-Deoxy-D-ribose 1-phosphate + Guanine | cytosol | - | k141_68_23 | -
PUNP6_1: Purine-nucleoside phosphorylase (Deoxyinosine) | Deoxyinosine + Phosphate <=> 2-Deoxy-D-ribose 1-phosphate + Hypoxanthine | cytosol | - | k141_68_23 | -
PUNP5_1: Purine-nucleoside phosphorylase (Inosine) | Inosine + Phosphate <=> Hypoxanthine + Alpha-D-Ribose 1-phosphate | cytosol | - | k141_68_23 | -
PUNP7_1: Purine-nucleoside phosphorylase (Xanthosine) | Phosphate + Xanthosine <=> Alpha-D-Ribose 1-phosphate + Xanthine | cytosol | - | k141_68_23 | -
PUNP3_1: Purine-nucleoside phosphorylase (Guanosine) | Guanosine + Phosphate => Guanine + Alpha-D-Ribose 1-phosphate | cytosol | - | k141_68_23 | -
TMDK1_1: Thymidine kinase (ATP:thymidine) | ATP + Thymidine => ADP + DTMP + H+ | cytosol | - | k141_62_98 | -
UCPP: UTP cytidine 5'-phosphotransferase | Cytidine + UTP => CMP + UDP + H+ | cytosol | - | k141_48_32 | -
UDCTPP: DCTP uridine 5'-phosphotransferase | DCTP + Uridine => DCDP + UMP + H+ | cytosol | - | k141_48_32 | -
UDUPP: UTP uridine 5'-phosphotransferase | Uridine + UTP => UDP + UMP + H+ | cytosol | - | k141_48_32 | -
URIK1_1: Uridine kinase (ATP:Uridine) | ATP + Uridine => ADP + UMP + H+ | cytosol | - | k141_48_32 | -
URIK2_1: Uridine kinase (GTP:Uridine) | GTP + Uridine => GDP + UMP + H+ | cytosol | - | k141_48_32 | -
URIK3_1: Uridine kinase (ITP:Uridine) | ITP + Uridine => IDP + UMP + H+ | cytosol | - | k141_48_32 | -
UUPP: ITP cytidine 5'-phosphotransferase | Cytidine + ITP => CMP + IDP + H+ | cytosol | - | k141_62_43 | -
DURIK1_1: Deoxyuridine kinase (ATP:Deoxyuridine) | ATP + Deoxyuridine => ADP + DUMP + H+ | cytosol | - | k141_62_98 | -
NTD1_1: 5'-nucleotidase (dUMP) | DUMP + H2O => Deoxyuridine + Phosphate | cytosol | - | k141_62_344 or k141_62_98 | -

Genes: k141_62_351, k141_35_21, k141_35_22, k141_35_36, k141_48_32, k141_51_58, k141_15_67, k141_15_38, k141_35_183, k141_35_41, k141_35_42, k141_62_98, k141_68_23, k141_25_4, k141_52_35, k141_62_344, k141_43_37, k141_62_43